BovataMiyake (maureencarey/paradigm): Glutathione metabolism
Organism: an organism or community that the file does not name
3 reactions and 1 gene.
The model file names no subsystems; reactions are grouped by the subsystem or pathway that their identifiers have in BiGG, VMH, KEGG or MetaCyc, so a group may be only a fragment of its pathway.

1. Glutathione peroxidase, EC 1.11.1.9
   2 Reduced glutathione + Hydrogen peroxide → Oxidized glutathione + 2 H2O  (extracellular space)

2. AMP,sulfite:glutathione-disulfide oxidoreductase (adenosine-5'-phosphosulfate-forming), cytosol, EC 1.8.4.9
   AMP + Oxidized glutathione + H+ + Sulfite → Adenosine 5'-phosphosulfate + 2 Reduced glutathione  (cytosol)
   Genes: BOVATA_028130-t37_1-p1

3. Glutathione peridoxase, EC 1.11.1.9
   2 Reduced glutathione + Hydrogen peroxide → Oxidized glutathione + 2 H2O  (cytosol)